Pathway: Ubiquinone and other terpenoid-quinone biosynthesis - Helicobacter pylori India7
KEGG pathway hpn00130
Organism: Helicobacter pylori India7 (Prokaryotes > Bacteria > Campylobacterota > Helicobacter)
Genes are placed on KEGG's reference pathway by orthology. The organism may not use every step.
Class: Metabolism > Metabolism of cofactors and vitamins

Menaquinone biosynthesis, modified futalosine pathway (module M00931, complete in this genome)
Step 1: Chorismate => 3-[(1-Carboxyvinyl)oxy]benzoate. Chorismate <=> 3-[(1-Carboxyvinyl)oxy]benzoate + H2O (R10666, EC 4.2.1.151). Catalysed by chorismate dehydratase: HPIN_02705.
Step 2: 3-[(1-Carboxyvinyl)oxy]benzoate => 6-Amino-6-deoxyfutalosine. S-Adenosyl-L-methionine + 3-[(1-Carboxyvinyl)oxy]benzoate + H2O <=> 6-Amino-6-deoxyfutalosine + L-Methionine + HCO3- (R10667, EC 2.5.1.120). Catalysed by aminodeoxyfutalosine synthase: HPIN_03370.
Step 3: 6-Amino-6-deoxyfutalosine => Dehypoxanthine futalosine. 6-Amino-6-deoxyfutalosine + H2O <=> Dehypoxanthine futalosine + Adenine (R10668, EC 3.2.2.30). Catalysed by adenosylhomocysteine/aminodeoxyfutalosine nucleosidase: HPIN_00420.
Step 4: Dehypoxanthine futalosine => Cyclic dehypoxanthine futalosine. Dehypoxanthine futalosine + S-Adenosyl-L-methionine <=> Cyclic dehypoxanthine futalosine + 5'-Deoxyadenosine + L-Methionine (R08588, EC 1.21.98.1). Catalysed by cyclic dehypoxanthinyl futalosine synthase: HPIN_03360.
Step 5: Cyclic dehypoxanthine futalosine => 1,4-Dihydroxy-6-naphthoate. Cyclic dehypoxanthine futalosine <=> 1,4-Dihydroxy-6-naphthoate + Glycerone (R08589, EC 4.1.99.29). Catalysed by 5,8-dihydroxy-2-naphthoate synthase: HPIN_00740.

Further reactions
4-Hydroxybenzoate + all-trans-Polyprenyl diphosphate => 4-Hydroxy-3-polyprenylbenzoate. all-trans-Polyprenyl diphosphate + 4-Hydroxybenzoate <=> 4-Hydroxy-3-polyprenylbenzoate + Diphosphate (R05000, EC 2.5.1.39). Catalysed by 4-hydroxybenzoate polyprenyltransferase: ubiA (HPIN_07145).
2-Methoxy-6-all-trans-polyprenyl-1,4-benzoquinol => 5-Methoxy-2-methyl-3-(all-trans-polyprenyl)benzene-1,4-diol. S-Adenosyl-L-methionine + 2-Methoxy-6-all-trans-polyprenyl-1,4-benzoquinol <=> S-Adenosyl-L-homocysteine + 5-Methoxy-2-methyl-3-(all-trans-polyprenyl)benzene-1,4-diol (R09737, EC 2.1.1.201). Catalysed by demethylmenaquinone methyltransferase / 2-methoxy-6-polyprenyl-1,4-benzoquinol methylase: ubiE (HPIN_07695).
Demethylmenaquinol => Menaquinol. Demethylmenaquinol + S-Adenosyl-L-methionine <=> Menaquinol + S-Adenosyl-L-homocysteine (R09736, EC 2.1.1.163). Catalysed by demethylmenaquinone methyltransferase / 2-methoxy-6-polyprenyl-1,4-benzoquinol methylase: ubiE.
4-Hydroxy-3-polyprenylbenzoate => 2-Polyprenylphenol. 2-Polyprenylphenol + CO2 <=> 4-Hydroxy-3-polyprenylbenzoate (R04985, EC 4.1.1.98). Catalysed by 4-hydroxy-3-polyprenylbenzoate decarboxylase: HPIN_05215; flavin prenyltransferase: HPIN_07730.
6-Amino-6-deoxyfutalosine => Futalosine. 6-Amino-6-deoxyfutalosine + H2O <=> Futalosine + Ammonia (R10695, EC 3.5.4.40). Catalysed by aminodeoxyfutalosine deaminase: HPIN_01205.
2-Polyprenyl-6-methoxy-1,4-benzoquinone + S-Adenosyl-L-methionine <=> 2-Polyprenyl-3-methyl-6-methoxy-1,4-benzoquinone + S-Adenosyl-L-homocysteine (R08774). Catalysed by demethylmenaquinone methyltransferase / 2-methoxy-6-polyprenyl-1,4-benzoquinol methylase: ubiE.

Modules complete in this genome
Menaquinone biosynthesis, modified futalosine pathway (M00931)
